One subsystem of Path2Models BMID000000141815, a genome-scale metabolic model of Methanothermococcus okinawensis (strain DSM 14208 / JCM 11175 / IH1): 4 reactions and 8 genes.
The model assigns no subsystems; reactions are grouped by the KEGG pathway of their KEGG reaction, so a group may be only a fragment of its pathway. Arrows are two-way because the pipeline did not curate directions.

- H(+) + dTDP-4-dehydro-6-deoxy-L-mannose(2-) + NADPH ⇌ NADP(+) + dTDP-6-deoxy-beta-L-mannose in the intracellular. dTDP-6-deoxy-L-talose:NADP+ 4-oxidoreductase (EC 1.1.1.133, 1.1.1.134), encoded by METOK_RS07450 [Metok_1464] or MetaCyc_GHB9_1506_MONOMER.
- dTDP-4-dehydro-6-deoxy-L-mannose(2-) ⇌ dTDP-4-dehydro-6-deoxy-alpha-D-glucose in the intracellular. dTDP-4-dehydro-6-deoxy-D-glucose 3,5-epimerase (EC 5.1.3.13), encoded by rfbC [Metok_0215] or MetaCyc_GHB9_216_MONOMER.
- H2O + dTDP-4-dehydro-6-deoxy-alpha-D-glucose ⇌ dTDP-alpha-D-glucose in the intracellular. dTDPglucose 4,6-hydro-lyase (EC 4.2.1.46), encoded by rfbB [Metok_1465] or MetaCyc_GHB9_1507_MONOMER.
- H(+) + diphosphate(3-) + dTDP-alpha-D-glucose ⇌ H(+) + dTTP(3-) + alpha-D-glucose 1-phosphate(2-) in the intracellular. dTTP:alpha-D-glucose-1-phosphate thymidylyltransferase (EC 2.7.7.24, 2.7.7.33), encoded by rfbA [Metok_1466] or MetaCyc_GHB9_1508_MONOMER.

Genes: METOK_RS07450, MetaCyc_GHB9_1506_MONOMER, rfbC, MetaCyc_GHB9_216_MONOMER, rfbB, MetaCyc_GHB9_1507_MONOMER, rfbA, MetaCyc_GHB9_1508_MONOMER

Subsystem: Polyketide sugar unit biosynthesis